StreptococcusInfantis.mdl (vicru93/Community-scale-metabolic-modelling-in-AD): Pantothenate and CoA biosynthesis
Organism: an organism or community that the file does not name
11 reactions and 14 genes.
The model file names no subsystems; reactions are grouped by the subsystem or pathway that their identifiers have in BiGG, VMH, KEGG or MetaCyc, so a group may be only a fragment of its pathway.

reaction | equation | compartment | EC | gene rule | PMID
rxn06023_c0: CoA:apo-[acyl-carrier-protein] pantetheinephosphotransferase | CoA + apo-ACP <=> Adenosine 3-5-bisphosphate + ACP | cytosol | 2.7.8.-, 2.7.8.7 | REF_Streptococcus_infantis_RAST.CDS.1788 and REF_Streptococcus_infantis_RAST.CDS.1788_mRNA | -
rxn12510_c0: ATP:pantothenate 4'-phosphotransferase | ATP + PAN => ADP + H+ + 4-phosphopantothenate | cytosol | 2.7.1.33 | REF_Streptococcus_infantis_RAST.CDS.1048 and REF_Streptococcus_infantis_RAST.CDS.1048_mRNA | -
rxn09177_c0: (R)-4'-Phosphopantothenate:L-cysteine ligase | CTP + L-Cysteine + 4-phosphopantothenate => PPi + CMP + 2 H+ + (R)-4'-Phosphopantothenoyl-L-cysteine | cytosol | 6.3.2.5 | REF_Streptococcus_infantis_RAST.CDS.886 and REF_Streptococcus_infantis_RAST.CDS.885 and REF_Streptococcus_infantis_RAST.CDS.885_mRNA | -
rxn02341_c0: N-[(R)-4'-Phosphopantothenoyl]-L-cysteine carboxy-lyase | H+ + (R)-4'-Phosphopantothenoyl-L-cysteine => CO2 + Phosphopantetheine | cytosol | 4.1.1.36 | REF_Streptococcus_infantis_RAST.CDS.886 | -
rxn02175_c0: ATP:pantetheine-4'-phosphate adenylyltransferase | ATP + Phosphopantetheine => PPi + Dephospho-CoA | cytosol | 2.7.7.3 | REF_Streptococcus_infantis_RAST.CDS.105_mRNA and REF_Streptococcus_infantis_RAST.CDS.105 | -
rxn00100_c0: ATP:dephospho-CoA 3'-phosphotransferase | ATP + Dephospho-CoA => ADP + CoA + H+ | cytosol | 2.7.1.24 | REF_Streptococcus_infantis_RAST.CDS.706 and REF_Streptococcus_infantis_RAST.CDS.706_mRNA | -
rxn12512_c0: (R)-4'-Phosphopantothenate:L-cysteine ligase | ATP + L-Cysteine + 4-phosphopantothenate => PPi + AMP + 2 H+ + (R)-4'-Phosphopantothenoyl-L-cysteine | cytosol | 6.3.2.5, 6.3.2.51 | REF_Streptococcus_infantis_RAST.CDS.886 and REF_Streptococcus_infantis_RAST.CDS.885 and REF_Streptococcus_infantis_RAST.CDS.885_mRNA | -
rxn03047_c0: ATP:pantothenate 4'-phosphotransferase | ATP + N-Pantothenoylcysteine => ADP + H+ + (R)-4'-Phosphopantothenoyl-L-cysteine | cytosol | 2.7.1.33 | REF_Streptococcus_infantis_RAST.CDS.1048 and REF_Streptococcus_infantis_RAST.CDS.1048_mRNA | -
rxn02128_c0: ATP:pantothenate 4'-phosphotransferase | ATP + Pantetheine => ADP + H+ + Phosphopantetheine | cytosol | 2.7.1.34, 2.7.1.33 | REF_Streptococcus_infantis_RAST.CDS.1048 and REF_Streptococcus_infantis_RAST.CDS.1048_mRNA | -
rxn02186_c0: 2,3-Dihydroxy-3-methylbutanoate:NADP+ oxidoreductase (isomerizing) | NADPH + H+ + ALCTT <=> NADP + 2,3-Dihydroxy-isovalerate | cytosol | 1.1.1.86 | REF_Streptococcus_infantis_RAST.CDS.247 | -
rxn00898_c0: 2,3-Dihydroxy-3-methylbutanoate hydro-lyase | 2,3-Dihydroxy-isovalerate => H2O + 3-Methyl-2-oxobutanoate | cytosol | 4.2.1.9 | REF_Streptococcus_infantis_RAST.CDS.1657 and REF_Streptococcus_infantis_RAST.CDS.1657_mRNA | -